Taurine and hypotaurine metabolism in Lacticaseibacillus rhamnosus
Subsystem of Lactobacillus rhamnosus strain LR5 (Tjmoutinho/Lactobacillus), a genome-scale metabolic model of Lacticaseibacillus rhamnosus. It holds 3 reactions and 4 genes.
The model file names no subsystems; reactions are grouped by the subsystem or pathway that their identifiers have in BiGG, VMH, KEGG or MetaCyc, so a group may be only a fragment of its pathway.

1. ATP:acetate phosphotransferase (rxn00225_c), EC 2.7.2.1, 2.7.2.15
   ATP + Acetate ⇌ ADP + Acetylphosphate  (cytosol)
   Genes: 47715_._310_._peg_._171 or 47715_._310_._peg_._2109

2. acetyl-CoA:phosphate acetyltransferase (rxn00173_c), EC 2.3.1.8
   Phosphate + Acetyl-CoA ⇌ CoA + Acetylphosphate  (cytosol)
   Genes: 47715_._310_._peg_._946

3. L-arginine:taurine amidinotransferase (rxn14301_c), EC 2.1.4.1
   L-Arginine + Taurine ⇌ Ornithine + Taurocyamine  (cytosol)
   Genes: 47715_._310_._peg_._2738